Cardiolipin Biosynthesis CL(i-14:0/21:0/i-24:0/a-25:0) (SMP0253172, PW254940)

Organism: Homo sapiens
Category: Metabolite Pathway / Metabolic

Reactions among these elements
1. Dihydroxyacetone phosphate + NADH => Glycerol 3-phosphate + NAD; enzyme: Glycerol-3-phosphate dehydrogenase [NAD(+)], cytoplasmic (GPD1)
2. Isotetradecanoyl-CoA + Glycerol 3-phosphate => Coenzyme A + LysoPA(i-14:0/0:0); enzyme: Glycerol-3-phosphate acyltransferase (GPAM)

Proteins
Glycerol-3-phosphate dehydrogenase [NAD(+)], cytoplasmic (GPD1, P21695); 1-Acyl-sn-glycerol-3-phosphate acyltransferase epsilon (AGPAT5, Q9NUQ2); Phosphatidate cytidylyltransferase 2 (CDS2, O95674); CDP-diacylglycerol--glycerol-3-phosphate 3-phosphatidyltransferase, mitochondrial (PGS1, Q32NB8); Phosphatidylglycerophosphatase and protein-tyrosine phosphatase 1 (PTPMT1, Q8WUK0); Cardiolipin synthase (CRLS1, Q9UJA2); Glycerol-3-phosphate acyltransferase

Genes in the diagram
GPAM

Metabolites
CDP-DG(i-24:0/a-25:0); Coenzyme A; Cytidine monophosphate; Cytidine triphosphate; Dihydroxyacetone phosphate; Glycerol 3-phosphate; Heneicosanoyl-CoA; Hydrogen Ion; Isotetradecanoyl-CoA; LysoPA(i-14:0/0:0); NAD; NADH; PG(16:0/16:0); Phosphate; Pyrophosphate; Water

Description
Cardiolipin (CL) is an important component of the inner mitochondrial membrane where it constitutes about 20% of the total lipid composition. It is essential for the optimal function of numerous enzymes that are involved in mitochondrial energy metabolism (Wikipedia). Cardiolipin biosynthesis occurs mainly in the mitochondria, but there also exists an alternative synthesis route for CDP-diacylglycerol that takes place in the endoplasmic reticulum. This second route may supplement this pathway. All membrane-localized enzymes are coloured dark green in the image. First, dihydroxyacetone phosphate (or glycerone phosphate) from glycolysis is used by the cytosolic enzyme glycerol-3-phosphate dehydrogenase [NAD(+)] to synthesize sn-glycerol 3-phosphate. Second, the mitochondrial outer membrane enzyme glycerol-3-phosphate acyltransferase esterifies an acyl-group to the sn-1 position of sn-glycerol 3-phosphate to form 1-acyl-sn-glycerol 3-phosphate (lysophosphatidic acid or LPA). Third, the enzyme 1-acyl-sn-glycerol-3-phosphate acyltransferase converts LPA into phosphatidic acid (PA or 1,2-diacyl-sn-glycerol 3-phosphate) by esterifying an acyl-group to the sn-2 position of the glycerol backbone. PA is then transferred to the inner mitochondrial membrane to continue cardiolipin synthesis. Fourth, magnesium-dependent phosphatidate cytidylyltransferase catalyzes the conversion of PA into CDP-diacylglycerol. Fifth, CDP-diacylglycerol--glycerol-3-phosphate 3-phosphatidyltransferase synthesizes phosphatidylglycerophosphate (PGP). Sixth, phosphatidylglycerophosphatase and protein-tyrosine phosphatase dephosphorylates PGP to form phosphatidylglycerol (PG). Last, cardiolipin synthase catalyzes the synthesis of cardiolipin by transferring a phosphatidyl group from a second CDP-diacylglycerol to PG. It requires a divalent metal cation cofactor.

References
PMID 16678169, PMID 21173190, PMID 22409430, PMID 16460752, PMID 24549054, PMID 7772607, PMID 14702039, PMID 17974005